Exchange and demand reactions in Corynebacterium callunae DSM 20147
Subsystem of KBase model GCF_000344785.1, a genome-scale metabolic model of Corynebacterium callunae DSM 20147. It holds 96 reactions.

Boundary reactions, extracellular space, leaves the system: Gly-Gln; L-Serine; Amylotriose; BET; Gly-Cys; D-Alanine; Cytosine; D-Mannitol; L-methionine R-oxide; Sulfoacetate; hexanesulfonate; Gly-Met; Taurine; Maltohexaose; L-Cysteate; gly-asp-L; N-Acetyl-D-glucosamine; Gly-Phe; Ornithine; Thyminose; Glycerol-3-phosphate; Isethionate; Thiamin; D-Methionine; Sorbitol; Hg2+; Sucrose; Maltose; MOPS; Ala-His; Uracil; Ursin; Cys-Gly; L-Glutamine; L-Valine; Ala-Gln; Cd2+; BIOT; L-alanylglycine; Ala-Leu; L-Methionine S-oxide; L-Glutamate; GLUM; L-Arabinose; Pb; L-Methionine; Allantoin; CO2; L-Arginine; Gly-Tyr; methanesulfonate; ala-L-asp-L; Gly-Leu; ala-L-glu-L; gly-glu-L; met-L-ala-L; L-Leucine; 4-Hydroxy-benzylalcohol; D-Ribose; gly-pro-L; PPi; TRHL; L-Proline; ethanesulfonate; Glycine; Salicin; L-Isoleucine; Dulcose; D-Mannose; XAN; HYXN; D-Serine; butanesulfonate; Choline; ala-L-Thr-L; gly-asn-L; D-Fructose.

Boundary reactions, extracellular space, both ways: Ca2+; O2; H+; Sulfate; Mn2+; Cl-; fe3; K+; Co2+; Phosphate; Cu2+; Zn2+; Mg; D-Glucose; NH3; Na+; H2O.

Boundary reactions, cytosol, leaves the system: Biomass; glycogen(n-1).